# Phenylalanine, tyrosine and tryptophan biosynthesis - Blattabacterium sp. (Mastotermes darwiniensis)
KEGG pathway bmm00400
Organism: Blattabacterium sp. (Mastotermes darwiniensis) (Prokaryotes > Bacteria > Bacteroidota > Blattabacterium)
Genes are placed on KEGG's reference pathway by orthology. The organism may not use every step.
Class: Metabolism > Amino acid metabolism

## Shikimate pathway, phosphoenolpyruvate + erythrose-4P => chorismate (module M00022, partly present)
(1) Phosphoenolpyruvate + D-Erythrose 4-phosphate => 2-Dehydro-3-deoxy-D-arabino-heptonate 7-phosphate. Reaction R01826. No gene is listed for this step.
(2) 2-Dehydro-3-deoxy-D-arabino-heptonate 7-phosphate => 3-Dehydroquinate. 2-Dehydro-3-deoxy-D-arabino-heptonate 7-phosphate <=> 3-Dehydroquinate + Orthophosphate (R03083, EC 4.2.3.4). Catalysed by 3-dehydroquinate synthase: aroB (MADAR_217).
(3) 3-Dehydroquinate <=> 3-Dehydroshikimate. 3-Dehydroquinate <=> 3-Dehydroshikimate + H2O (R03084, EC 4.2.1.10). Catalysed by 3-dehydroquinate dehydratase II: aroD (MADAR_529).
(4) 3-Dehydroshikimate <=> Shikimate. Reaction R02413. No gene is listed for this step.
(5) Shikimate => Shikimate 3-phosphate. ATP + Shikimate <=> ADP + Shikimate 3-phosphate (R02412, EC 2.7.1.71). Catalysed by shikimate kinase: aroK (MADAR_154).
(6) Shikimate 3-phosphate <=> 5-O-(1-Carboxyvinyl)-3-phosphoshikimate. Phosphoenolpyruvate + Shikimate 3-phosphate <=> Orthophosphate + 5-O-(1-Carboxyvinyl)-3-phosphoshikimate (R03460, EC 2.5.1.19). Catalysed by 3-phosphoshikimate 1-carboxyvinyltransferase: aroA (MADAR_137).
(7) 5-O-(1-Carboxyvinyl)-3-phosphoshikimate => Chorismate. 5-O-(1-Carboxyvinyl)-3-phosphoshikimate <=> Chorismate + Orthophosphate (R01714, EC 4.2.3.5). Catalysed by chorismate synthase: aroC (MADAR_428).

## Phenylalanine biosynthesis, chorismate => phenylpyruvate => phenylalanine (module M00024, partly present)
(1) Chorismate <=> Prephenate (R01715, EC 5.4.99.5). Catalysed by chorismate mutase: MADAR_077.
(2) Prephenate => Phenylpyruvate. Prephenate <=> Phenylpyruvate + H2O + CO2 (R01373, EC 4.2.1.51). Catalysed by prephenate dehydratase: pheA (MADAR_074).
(3) Phenylpyruvate <=> L-Phenylalanine. L-Phenylalanine + 2-Oxoglutarate <=> Phenylpyruvate + L-Glutamate (R00694, EC 2.6.1.1, 2.6.1.9). Catalysed by aspartate aminotransferase: aspC (MADAR_088); histidinol-phosphate aminotransferase: hisC (MADAR_159).

## Tyrosine biosynthesis, chorismate => HPP => tyrosine (module M00025, partly present)
(1) Chorismate <=> Prephenate. Reaction R01715 (MADAR_077), as in step 1 of module M00024.
(2) Prephenate <=> 3-(4-Hydroxyphenyl)pyruvate. Prephenate + NAD+ <=> 3-(4-Hydroxyphenyl)pyruvate + CO2 + NADH + H+ (R01728, EC 1.3.1.12). Catalysed by prephenate dehydrogenase: tyrA (MADAR_076).
(3) 3-(4-Hydroxyphenyl)pyruvate <=> L-Tyrosine. L-Tyrosine + 2-Oxoglutarate <=> 3-(4-Hydroxyphenyl)pyruvate + L-Glutamate (R00734, EC 2.6.1.1, 2.6.1.9). Catalysed by aspartate aminotransferase: aspC; histidinol-phosphate aminotransferase: hisC.

## Further reactions
* L-Arogenate => L-Phenylalanine. L-Arogenate <=> L-Phenylalanine + H2O + CO2 (R00691, EC 4.2.1.51). Catalysed by prephenate dehydratase: pheA.
